The Consensus Genome-Scale Metabolic Model of Yeast (SchubertP/DeleteriousGenes): Arginine and proline metabolism
Organism: Saccharomyces cerevisiae S288C
31 reactions and 19 genes.

1. 4-aminobutanal:NAD+ 1-oxidoreductase; 4-aminobutyraldehyde:NAD+ oxidoreductase, EC 1.2.1.3
   4-aminobutanal + H2O + NAD => gamma-aminobutyrate + 2 H+ + NADH  (cytoplasm)
   Genes: HFD1

2. 4-Aminobutyraldehyde:NAD+ oxidoreductase, EC 1.2.1.3
   4-aminobutanal + H2O + NADP(+) <=> gamma-aminobutyrate + 2 H+ + NADPH  (cytoplasm)
   Genes: HFD1

3. Aminobutyraldehyde dehydrogenase, EC 1.2.1.5
   4-aminobutanal + H2O + NAD => gamma-aminobutyrate + 2 H+ + NADH  (mitochondrion)
   Genes: ALD4

4. adenosylmethionine decarboxylase, EC 4.1.1.50
   H+ + S-adenosyl-L-methionine => carbon dioxide + S-adenosylmethioninamine  (cytoplasm)
   Genes: SPE2
   Evidence: PMID 3087344

5. spermidine synthase, EC 2.5.1.16
   putrescine + S-adenosylmethioninamine => 5'-S-methyl-5'-thioadenosine + H+ + spermidine  (cytoplasm)
   Genes: SPE3

6. deoxyhypusine synthase, cytosolic/mitochondrial, EC 2.5.1.46
   L-lysine + spermidine => deoxyhypusine + trimethylenediamine  (cytoplasm)
   Genes: DYS1

7. spermidine acetyltransferase, EC 2.3.1.57
   acetyl-CoA + spermidine => coenzyme A + H+ + N(1)-acetylspermidine  (cytoplasm)

8. polyamine oxidase, EC 1.5.3.17
   H2O + N(1)-acetylspermidine + oxygen => 3-aminopropanal + hydrogen peroxide + N-acetylputrescine  (cytoplasm)
   Genes: FMS1
   Evidence: PMID 12670477

9. spermine synthase, EC 2.5.1.22
   S-adenosylmethioninamine + spermidine => 5'-S-methyl-5'-thioadenosine + H+ + spermine  (cytoplasm)
   Genes: SPE4

10. diamine transaminase, EC 2.3.1.57
   acetyl-CoA + spermine => coenzyme A + H+ + N(1)-acetylspermine  (cytoplasm)
   Genes: PAA1

11. poylamine oxidase, EC 1.5.3.17
   H2O + N(1)-acetylspermine + oxygen => 3-aminopropanal + hydrogen peroxide + N(1)-acetylspermidine  (cytoplasm)
   Genes: FMS1
   Evidence: PMID 12670477

12. poylamine oxidase, EC 1.5.3.17
   H2O + oxygen + spermine => 3-aminopropanal + hydrogen peroxide + spermidine  (cytoplasm)
   Genes: FMS1
   Evidence: PMID 12670477

13. amidase, EC 6.3.5.7
   4-guanidinobutanamide + H2O => 4-guanidinobutanoic acid + ammonium  (cytoplasm)
   Genes: AMD2 or NTA1

14. ATP:L-arginine Nomega-phosphotransferase, EC 2.7.3.3
   ADP + H+ + N(omega)-phospho-L-arginine <=> ATP + L-arginine  (cytoplasm)

15. L-erythro-4-hydroxyglutamate:2-oxoglutarate aminotransferase, EC 2.6.1.1
   2-oxoglutarate + erythro-4-hydroxy-L-glutamic acid => 4-hydroxy-2-oxoglutarate + L-glutamate  (cytoplasm)
   Genes: AAT2

16. glutamate 5-kinase, EC 2.7.2.11
   ATP + L-glutamate => ADP + L-gamma-glutamyl phosphate  (cytoplasm)
   Genes: PRO1

17. glutamate-5-semialdehyde dehydrogenase, EC 1.2.1.41
   H+ + L-gamma-glutamyl phosphate + NADPH => L-glutamic 5-semialdehyde + NADP(+) + phosphate  (cytoplasm)
   Genes: PRO2

18. L-glutamate 5-semialdehyde dehydratase
   L-glutamic 5-semialdehyde <=> 1-pyrroline-5-carboxylate + H+ + H2O  (cytoplasm)

19. pyrroline-5-carboxylate reductase, EC 1.5.1.2
   1-pyrroline-5-carboxylate + 2 H+ + NADPH => L-proline + NADP(+)  (cytoplasm)
   Genes: PRO3

20. L-erythro-4-hydroxyglutamate:2-oxoglutarate aminotransferase, EC 2.6.1.1
   2-oxoglutarate + erythro-4-hydroxy-L-glutamic acid => 4-hydroxy-2-oxoglutarate + L-glutamate  (peroxisome)
   Genes: AAT2

21. N4-Acetylaminobutanal:NAD+ oxidoreductase, EC 1.2.1.3
   H2O + NAD + N4-Acetylaminobutanal <=> 2 H+ + NADH + 4-Acetamidobutanoate  (cytoplasm)
   Genes: HFD1

22. ornithine decarboxylase, EC 4.1.1.17
   H+ + ornithine => carbon dioxide + putrescine  (cytoplasm)
   Genes: SPE1

23. ornithine transaminase, EC 2.6.1.13
   2-oxoglutarate + ornithine => L-glutamate + L-glutamic 5-semialdehyde  (cytoplasm)
   Genes: CAR2

24. L-1-pyrroline-3-hydroxy-5-carboxylate dehydrogenase, EC 1.2.1.88
   1-pyrroline-3-hydroxy-5-carboxylic acid + 2 H2O + NAD <=> erythro-4-hydroxy-L-glutamic acid + H+ + NADH  (mitochondrion)
   Genes: PUT2

25. L-4-hydroxyglutamate semialdehyde dehydrogenase, EC 1.2.1.88
   H2O + L-4-hydroxyglutamic semialdehyde + NAD <=> erythro-4-hydroxy-L-glutamic acid + 2 H+ + NADH  (mitochondrion)
   Genes: PUT2

26. L-erythro-4-hydroxyglutamate:2-oxoglutarate aminotransferase, EC 2.6.1.1
   2-oxoglutarate + erythro-4-hydroxy-L-glutamic acid => 4-hydroxy-2-oxoglutarate + L-glutamate  (mitochondrion)
   Genes: AAT1

27. L-1-pyrroline-3-hydroxy-5-carboxylate spontaneous conversion to L-4-hydroxyglutamate semialdehyde
   1-pyrroline-3-hydroxy-5-carboxylic acid + H+ + H2O => L-4-hydroxyglutamic semialdehyde  (mitochondrion)

28. proline oxidase (NAD), EC 1.5.5.2
   FAD + L-proline => 1-pyrroline-5-carboxylate + FADH2 + H+  (mitochondrion)
   Genes: PUT1

29. R07420
   N-phosphocreatine => phosphate + creatinine  (cytoplasm)

30. L-hydroxyproline reductase (NADP), EC 1.5.1.2
   1-pyrroline-3-hydroxy-5-carboxylic acid + 2 H+ + NADPH => NADP(+) + trans-4-hydroxy-L-proline  (cytoplasm)
   Genes: PRO3

31. trans-4-hydroxy-L-proline dehydrogenase, EC 1.5.1.2
   NAD + trans-4-hydroxy-L-proline <=> 1-pyrroline-3-hydroxy-5-carboxylic acid + 2 H+ + NADH  (cytoplasm)
   Genes: PRO3